AGORA2 Streptococcus mutans TCI 191: Terpenoid backbone biosynthesis
Organism: Streptococcus mutans TCI 191
6 reactions and 3 genes.

- 4-(cytidine 5-diphospho)-2-C-methyl-D-erythritol + ATP => 2-phospho-4-(cytidine 5-diphospho)-2-C-methyl-D-erythritol + ADP + proton in the cytosol. 4-(cytidine 5-diphospho)-2-C-methyl-D-erythritol kinase (EC 2.7.1.148), encoded by K9I_RS0108625.
- Farnesyl diphosphate + 3 Isopentenyl diphosphate => all-trans-Hexaprenyl diphosphate + 3 Diphosphate in the cytosol. Hexaprenyl-pyrophosphate-synthase (EC 2.5.1.83), no gene assigned.
- all-trans-Hexaprenyl diphosphate + Isopentenyl diphosphate => all-trans-Heptaprenyl diphosphate + Diphosphate in the cytosol. trans-hexaprenyltranstransferase (EC 2.5.1.30), no gene assigned.
- all-trans-Heptaprenyl diphosphate + Isopentenyl diphosphate => all-trans-Octaprenyl diphosphate + Diphosphate in the cytosol. all-trans-Heptaprenyltransferase (EC 2.5.1.90), no gene assigned.
- Dimethylallyl diphosphate + Leachianone G <=> Diphosphate + Sophoraflavanone G in the cytosol. dimethylallyl-diphosphate:leachianone-G 2-dimethylallyltransferase, encoded by K9I_RS0106340.
- Water + O2 + Prenyl-L-cysteine => L-cysteine + Hydrogen peroxide + Prenal in the cytosol. S-prenyl-L-cysteine:oxygen oxidoreductase, encoded by WP_002268584.1.

Genes: K9I_RS0108625, K9I_RS0106340, WP_002268584.1